One subsystem of Path2Models BMID000000140288, a genome-scale metabolic model of Mesorhizobium sp. (strain BNC1): 33 reactions and 59 genes.
The model assigns no subsystems; reactions are grouped by the KEGG pathway of their KEGG reaction, so a group may be only a fragment of its pathway. Arrows are two-way because the pipeline did not curate directions.

1. D-fructose-1,6-bisphosphate D-glyceraldehyde-3-phosphate-lyase (glycerone-phosphate-forming), EC 4.1.2.13
   D-fructofuranose 1,6-bisphosphate(4-) <=> D-glyceraldehyde 3-phosphate + glycerone phosphate  (intracellular)
   Genes: Meso_3436 or MetaCyc_GI09_3496_MONOMER

2. 2-dehydro-3-deoxy-D-gluconate-6-phosphate D-glyceraldehyde-3-phosphate-lyase, EC 4.1.2.-, 4.1.2.14
   pyruvate + D-glyceraldehyde 3-phosphate <=> 2-dehydro-3-deoxy-6-phosphonato-D-gluconate(3-)  (intracellular)
   Genes: Meso_2733 or MetaCyc_GI09_2780_MONOMER

3. ATP:2-dehydro-3-deoxy-D-gluconate 6-phosphotransferase, EC 2.7.1.45
   H(+) + 2-dehydro-3-deoxy-6-phosphonato-D-gluconate(3-) + ADP <=> ATP + 2-dehydro-3-deoxy-D-gluconate  (intracellular)
   Genes: Meso_4495 or MetaCyc_GI09_4567_MONOMER

4. 6-Phospho-D-gluconate hydro-lyase(2-dehydro-3-deoxy-6-phospho-D-gluconate-forming), EC 4.2.1.12
   H2O + 2-dehydro-3-deoxy-6-phosphonato-D-gluconate(3-) <=> 6-phosphonatooxy-D-gluconate  (intracellular)
   Genes: Meso_0157 or MetaCyc_GI09_160_MONOMER

5. 6-phospho-D-gluconate:NADP+ 2-oxidoreductase (decarboxylating), EC 1.1.1.-, 1.1.1.44
   CO(2) + D-ribulose 5-phosphate(2-) + NADPH <=> 6-phosphonatooxy-D-gluconate + NADP(+)  (intracellular)
   Genes: Meso_3946 or MetaCyc_GI09_1063_MONOMER or MetaCyc_GI09_1093_MONOMER or MetaCyc_GI09_1591_MONOMER or MetaCyc_GI09_2554_MONOMER or MetaCyc_GI09_4011_MONOMER

6. 6-Phospho-D-glucono-1,5-lactone lactonohydrolase, EC 3.1.1.31
   H2O + 6-O-phosphono-D-glucono-1,5-lactone <=> H(+) + 6-phosphonatooxy-D-gluconate  (intracellular)
   Genes: Meso_0158 or MetaCyc_GI09_161_MONOMER

7. ATP:D-Gluconate 6-phosphotransferase, EC 2.7.1.12
   H(+) + 6-phosphonatooxy-D-gluconate + ADP <=> ATP + D-gluconate  (intracellular)
   Genes: Meso_0316

8. D-Glucono-1,5-lactone lactonohydrolase, EC 3.1.1.17
   H2O + D-glucono-1,5-lactone <=> H(+) + D-gluconate  (intracellular)
   Genes: Meso_3770 or MetaCyc_GI09_3833_MONOMER

9. 6-phospho-D-gluconate:NADP+ 2-oxidoreductase, EC 1.1.1.43
   H(+) + 6-phospho-2-dehydro-D-gluconate(3-) + NADPH <=> 6-phosphonatooxy-D-gluconate + NADP(+)  (intracellular)

10. D-glucose-6-phosphate:NADP+ 1-oxidoreductase, EC 1.1.1.49
   H(+) + 6-O-phosphono-D-glucono-1,5-lactone + NADPH <=> NADP(+) + beta-D-glucose 6-phosphate(2-)  (intracellular)
   Genes: Meso_0159 or MetaCyc_GI09_162_MONOMER

11. alpha-D-Glucose 6-phosphate ketol-isomerase, EC 5.1.3.15, 5.3.1.9
   alpha-D-glucose 6-phosphate(2-) <=> beta-D-glucose 6-phosphate(2-)  (intracellular)
   Genes: Meso_0070

12. beta-D-Glucose:NADP+ 1-oxoreductase, EC 1.1.1.119, 1.1.1.47
   H(+) + D-glucono-1,5-lactone + NADPH <=> beta-D-glucose + NADP(+)  (intracellular)
   Genes: MetaCyc_GI09_1275_MONOMER

13. 2-deoxy-D-ribose-5-phosphate acetaldehyde-lyase (D-glyceraldehyde-3-phosphate-forming), EC 4.1.2.4
   D-glyceraldehyde 3-phosphate + acetaldehyde <=> 2-deoxy-D-ribofuranose 5-phosphate(2-)  (intracellular)
   Genes: Meso_0314 or MetaCyc_GI09_319_MONOMER

14. R02750, EC 2.7.1.15
   H(+) + 2-deoxy-D-ribofuranose 5-phosphate(2-) + ADP <=> ATP + Deoxyribose  (intracellular)
   Genes: Meso_3570

15. 2-deoxy-D-ribose 1-phosphate 1,5-phosphomutase, EC 5.4.2.7
   2-deoxy-alpha-D-ribose 1-phosphate(2-) <=> 2-deoxy-D-ribofuranose 5-phosphate(2-)  (intracellular)
   Genes: Meso_4099 or MetaCyc_GI09_4167_MONOMER

16. Sedoheptulose-7-phosphate:D-glyceraldehyde-3-phosphate glycolaldehyde transferase, EC 2.2.1.1
   sedoheptulose 7-phosphate(2-) + D-glyceraldehyde 3-phosphate <=> D-xylulose 5-phosphate(2-) + D-ribose 5-phosphate  (intracellular)
   Genes: Meso_3440 or Meso_3617 or Meso_3618 or MetaCyc_GI09_2305_MONOMER or MetaCyc_GI09_3680_MONOMER or MetaCyc_GI09_3500_MONOMER or MetaCyc_GI09_3681_MONOMER

17. ATP:D-ribose-5-phosphate diphosphotransferase, EC 2.7.6.1
   H(+) + AMP + 5-phosphoribosyl diphosphate <=> ATP + D-ribose 5-phosphate  (intracellular)
   Genes: Meso_2155 or Meso_3877 or MetaCyc_GI09_2192_MONOMER or MetaCyc_GI09_3940_MONOMER

18. D-Ribose 1,5-phosphomutase, EC 5.4.2.2, 5.4.2.7
   alpha-D-ribose 1-phosphate(2-) <=> D-ribose 5-phosphate  (intracellular)
   Genes: Meso_4099 or Meso_0831 or MetaCyc_GI09_4167_MONOMER

19. ATP:D-ribose 5-phosphotransferase, EC 2.7.1.15
   H(+) + ADP + D-ribose 5-phosphate <=> ATP + beta-D-ribose  (intracellular)
   Genes: Meso_3570

20. D-ribose-5-phosphate aldose-ketose-isomerase, EC 5.3.1.20, 5.3.1.6
   D-ribulose 5-phosphate(2-) <=> D-ribose 5-phosphate  (intracellular)
   Genes: Meso_1459 or Meso_2515 or MetaCyc_GI09_1483_MONOMER or MetaCyc_GI09_2553_MONOMER

21. D-Ribulose-5-phosphate 3-epimerase, EC 5.1.3.1
   D-xylulose 5-phosphate(2-) <=> D-ribulose 5-phosphate(2-)  (intracellular)
   Genes: Meso_0005 or MetaCyc_GI09_5_MONOMER

22. D-Fructose 6-phosphate:D-glyceraldehyde-3-phosphate glycolaldehyde transferase, EC 2.2.1.1
   D-xylulose 5-phosphate(2-) + D-erythrose 4-phosphate(2-) <=> D-glyceraldehyde 3-phosphate + beta-D-fructofuranose 6-phosphate(2-)  (intracellular)
   Genes: Meso_3440 or Meso_3617 or Meso_3618 or MetaCyc_GI09_2305_MONOMER or MetaCyc_GI09_3680_MONOMER or MetaCyc_GI09_3500_MONOMER or MetaCyc_GI09_3681_MONOMER

23. sedoheptulose-7-phosphate:D-glyceraldehyde-3-phosphate glyceronetransferase, EC 2.2.1.2
   D-erythrose 4-phosphate(2-) + beta-D-fructofuranose 6-phosphate(2-) <=> sedoheptulose 7-phosphate(2-) + D-glyceraldehyde 3-phosphate  (intracellular)
   Genes: Meso_3212 or MetaCyc_GI09_3269_MONOMER

24. D-Xylulose 5-phosphate D-glyceraldehyde-3-phosphate-lyase (adding phosphate; acetyl-phosphate-forming), EC 4.1.2.22, 4.1.2.9
   H2O + acetyl phosphate(2-) + D-glyceraldehyde 3-phosphate <=> D-xylulose 5-phosphate(2-) + phosphate  (intracellular)
   Genes: Meso_2236 or MetaCyc_GI09_2274_MONOMER or MetaCyc_GI09_3941_MONOMER

25. ATP:D-fructose-6-phosphate 1-phosphotransferase, EC 2.7.1.11
   H(+) + D-fructofuranose 1,6-bisphosphate(4-) + ADP <=> ATP + beta-D-fructofuranose 6-phosphate(2-)  (intracellular)
   Genes: Meso_3467 or Meso_0989 or MetaCyc_GI09_3528_MONOMER

26. D-Fructose-1,6-bisphosphate 1-phosphohydrolase, EC 3.1.3.11
   H2O + D-fructofuranose 1,6-bisphosphate(4-) <=> beta-D-fructofuranose 6-phosphate(2-) + phosphate  (intracellular)
   Genes: Meso_0989 or Meso_3467 or MetaCyc_GI09_1000_MONOMER

27. alpha-D-Glucose 6-phosphate ketol-isomerase, EC 5.3.1.9
   beta-D-fructofuranose 6-phosphate(2-) <=> alpha-D-glucose 6-phosphate(2-)  (intracellular)
   Genes: Meso_0070 or MetaCyc_GI09_71_MONOMER

28. ADP:D-fructose-6-phosphate 1-phosphotransferase, EC 2.7.1.146
   H(+) + AMP + D-fructofuranose 1,6-bisphosphate(4-) <=> ADP + beta-D-fructofuranose 6-phosphate(2-)  (intracellular)
   Genes: Meso_0989 or Meso_3467

29. ATP:ribose-1,5-bisphosphate phosphotransferase, EC 2.7.4.23
   5-phosphoribosyl diphosphate + ADP <=> ATP + alpha-D-ribose 1,5-bisphosphate  (intracellular)
   Genes: Meso_3660

30. D-glucose:ubiquinone oxidoreductase, EC 1.1.5.2
   D-glucono-1,5-lactone + Ubiquinol <=> D-glucopyranose + Ubiquinone  (intracellular)
   Genes: Meso_3525

31. D-glucose:acceptor 1-oxidoreductase, EC 1.1.99.10, 1.1.99.35
   AH2 + D-glucono-1,5-lactone <=> D-glucopyranose + an oxidized electron acceptor  (intracellular)
   Genes: Meso_3525

32. ATP:(R)-glycerate 2-phosphotransferase, EC 2.7.1.165, 2.7.1.31
   H(+) + 2-phospho-D-glycerate + ADP <=> D-glycerate + ATP  (intracellular)
   Genes: MetaCyc_GI09_2887_MONOMER

33. ATP:2-dehydro-D-gluconate 6-phosphate, EC 2.7.1.13
   H(+) + 6-phospho-2-dehydro-D-gluconate(3-) + ADP <=> ATP + 2-dehydro-D-gluconate  (intracellular)

Subsystem: Pentose phosphate pathway